Pathway: Biosynthesis of cofactors - Providencia stuartii 2017-45-35 (part 1 of 2)
KEGG pathway ptha01240
Organism: Providencia stuartii 2017-45-35 (Prokaryotes > Bacteria > Enterobacteria > Providencia)
Projected from a reference pathway through KEGG orthologs, so not all of it need apply to this organism.
Class: Pathway map

[Heme biosynthesis, plants and bacteria, glutamate => heme (module M00121, complete in this genome)]
(1) L-Glutamate => L-Glutamyl-tRNA(Glu). tRNA(Glu) + L-Glutamate + ATP <=> L-Glutamyl-tRNA(Glu) + Diphosphate + AMP (R05578, EC 6.1.1.17). Catalysed by glutamyl-tRNA synthetase: gltX (OI982_20520).
(2) L-Glutamyl-tRNA(Glu) => (S)-4-Amino-5-oxopentanoate. L-Glutamyl-tRNA(Glu) + NADPH + H+ <=> (S)-4-Amino-5-oxopentanoate + tRNA(Glu) + NADP+ (R04109, EC 1.2.1.70). Catalysed by glutamyl-tRNA reductase: hemA (OI982_03310).
(3) (S)-4-Amino-5-oxopentanoate => 5-Aminolevulinate. 5-Aminolevulinate <=> (S)-4-Amino-5-oxopentanoate (R02272, EC 5.4.3.8). Catalysed by glutamate-1-semialdehyde 2,1-aminomutase: hemL (OI982_18720).
(4) 5-Aminolevulinate => Porphobilinogen. 2 5-Aminolevulinate <=> Porphobilinogen + 2 H2O (R00036, EC 4.2.1.24). Catalysed by porphobilinogen synthase: hemB (OI982_01835).
(5) Porphobilinogen => Hydroxymethylbilane. 4 Porphobilinogen + H2O <=> Hydroxymethylbilane + 4 Ammonia (R00084, EC 2.5.1.61). Catalysed by hydroxymethylbilane synthase: hemC (OI982_11420).
(6) Hydroxymethylbilane => Uroporphyrinogen III. Hydroxymethylbilane <=> Uroporphyrinogen III + H2O (R03165, EC 4.2.1.75). Catalysed by uroporphyrinogen-III synthase: OI982_11425.
(7) Uroporphyrinogen III => Coproporphyrinogen III. Uroporphyrinogen III <=> Coproporphyrinogen III + 4 CO2 (R03197, EC 4.1.1.37). Catalysed by uroporphyrinogen decarboxylase: hemE (OI982_14615).
(8) Coproporphyrinogen III => Protoporphyrinogen IX. Coproporphyrinogen III + Oxygen <=> Protoporphyrinogen IX + 2 CO2 + 2 H2O (R03220, EC 1.3.3.3). Catalysed by coproporphyrinogen III oxidase: hemF (OI982_20410). Alternatively: Coproporphyrinogen III + 2 S-Adenosyl-L-methionine <=> Protoporphyrinogen IX + 2 CO2 + 2 L-Methionine + 2 5'-Deoxyadenosine (R06895, EC 1.3.98.3). Catalysed by oxygen-independent coproporphyrinogen III oxidase: hemN (OI982_13945).
(9) Protoporphyrinogen IX => Protoporphyrin. Protoporphyrinogen IX + 3 Quinone <=> Protoporphyrin + 3 Hydroquinone (R09489, EC 1.3.5.3). Catalysed by menaquinone-dependent protoporphyrinogen oxidase: hemG (OI982_15450).
(10) Protoporphyrin => Heme. Protoporphyrin + Fe2+ <=> Heme + 2 H+ (R00310, EC 4.98.1.1). Catalysed by protoporphyrin/coproporphyrin ferrochelatase: hemH (OI982_18855).

[Pimeloyl-ACP biosynthesis, BioC-BioH pathway, malonyl-ACP => pimeloyl-ACP (module M00572, complete in this genome)]
(1) Malonyl-[acyl-carrier protein] => Malonyl-[acp] methyl ester. S-Adenosyl-L-methionine + Malonyl-[acyl-carrier protein] <=> S-Adenosyl-L-homocysteine + Malonyl-[acp] methyl ester (R09543, EC 2.1.1.197). Catalysed by malonyl-CoA O-methyltransferase: bioC (OI982_06875).
(2) Malonyl-[acp] methyl ester => 3-Ketoglutaryl-[acp] methyl ester. Malonyl-[acp] methyl ester + Malonyl-[acyl-carrier protein] <=> 3-Ketoglutaryl-[acp] methyl ester + CO2 + Acyl-carrier protein (R10115, EC 2.3.1.179, 2.3.1.41). Catalysed by 3-oxoacyl-[acyl-carrier-protein] synthase I: fabB (OI982_20730); 3-oxoacyl-[acyl-carrier-protein] synthase II: fabF (OI982_00335).
(3) 3-Ketoglutaryl-[acp] methyl ester => 3-Hydroxyglutaryl-[acp] methyl ester. 3-Ketoglutaryl-[acp] methyl ester + NADPH + H+ <=> 3-Hydroxyglutaryl-[acp] methyl ester + NADP+ (R10116, EC 1.1.1.100). Catalysed by 3-oxoacyl-[acyl-carrier protein] reductase: fabG (OI982_00325), OI982_13085, OI982_14230.
(4) 3-Hydroxyglutaryl-[acp] methyl ester => Enoylglutaryl-[acp] methyl ester. 3-Hydroxyglutaryl-[acp] methyl ester <=> Enoylglutaryl-[acp] methyl ester + H2O (R10117, EC 4.2.1.59). Catalysed by 3-hydroxyacyl-[acyl-carrier-protein] dehydratase: fabZ (OI982_07705).
(5) Enoylglutaryl-[acp] methyl ester => Glutaryl-[acp] methyl ester. Enoylglutaryl-[acp] methyl ester + NADPH + H+ <=> Glutaryl-[acp] methyl ester + NADP+ (R10118, EC 1.3.1.10). Catalysed by enoyl-[acyl-carrier protein] reductase I: fabI (OI982_03695).
(6) Glutaryl-[acp] methyl ester => 3-Ketopimeloyl-[acp] methyl ester. Glutaryl-[acp] methyl ester + Malonyl-[acyl-carrier protein] <=> 3-Ketopimeloyl-[acp] methyl ester + CO2 + Acyl-carrier protein (R10119, EC 2.3.1.179, 2.3.1.41). Catalysed by 3-oxoacyl-[acyl-carrier-protein] synthase I: fabB; 3-oxoacyl-[acyl-carrier-protein] synthase II: fabF.
(7) 3-Ketopimeloyl-[acp] methyl ester => 3-Hydroxypimeloyl-[acp] methyl ester. 3-Ketopimeloyl-[acp] methyl ester + NADPH + H+ <=> 3-Hydroxypimeloyl-[acp] methyl ester + NADP+ (R10120, EC 1.1.1.100). Catalysed by 3-oxoacyl-[acyl-carrier protein] reductase: fabG, OI982_13085, OI982_14230.
(8) 3-Hydroxypimeloyl-[acp] methyl ester => Enoylpimeloyl-[acp] methyl ester. 3-Hydroxypimeloyl-[acp] methyl ester <=> Enoylpimeloyl-[acp] methyl ester + H2O (R10121, EC 4.2.1.59). Catalysed by 3-hydroxyacyl-[acyl-carrier-protein] dehydratase: fabZ.
(9) Enoylpimeloyl-[acp] methyl ester => Pimeloyl-[acyl-carrier protein] methyl ester. Enoylpimeloyl-[acp] methyl ester + NADPH + H+ <=> Pimeloyl-[acyl-carrier protein] methyl ester + NADP+ (R10122, EC 1.3.1.10). Catalysed by enoyl-[acyl-carrier protein] reductase I: fabI.
(10) Pimeloyl-[acyl-carrier protein] methyl ester => Pimeloyl-[acyl-carrier protein]. Pimeloyl-[acyl-carrier protein] methyl ester + H2O <=> Pimeloyl-[acyl-carrier protein] + Methanol (R09725, EC 3.1.1.85). Catalysed by pimeloyl-[acyl-carrier protein] methyl ester esterase: bioH (OI982_13850).

[Riboflavin biosynthesis, plants and bacteria, GTP => riboflavin/FMN/FAD (module M00125, complete in this genome)]
(1) GTP => 2,5-Diamino-6-(5-phospho-D-ribosylamino)pyrimidin-4(3H)-one. GTP + 4 H2O <=> Formate + 2,5-Diamino-6-(5-phospho-D-ribosylamino)pyrimidin-4(3H)-one + 2 Orthophosphate (R00425, EC 3.5.4.25). Catalysed by GTP cyclohydrolase II: ribA (OI982_01840).
(2) 2,5-Diamino-6-(5-phospho-D-ribosylamino)pyrimidin-4(3H)-one => 5-Amino-6-(5'-phosphoribosylamino)uracil. 2,5-Diamino-6-(5-phospho-D-ribosylamino)pyrimidin-4(3H)-one + H2O <=> 5-Amino-6-(5'-phosphoribosylamino)uracil + Ammonia (R03459, EC 3.5.4.26). Catalysed by diaminohydroxyphosphoribosylaminopyrimidine deaminase / 5-amino-6-(5-phosphoribosylamino)uracil reductase: ribD (OI982_16605).
(3) 5-Amino-6-(5'-phosphoribosylamino)uracil => 5-Amino-6-(5'-phospho-D-ribitylamino)uracil. 5-Amino-6-(5'-phospho-D-ribitylamino)uracil + NADP+ <=> 5-Amino-6-(5'-phosphoribosylamino)uracil + NADPH + H+ (R03458, EC 1.1.1.193). Catalysed by diaminohydroxyphosphoribosylaminopyrimidine deaminase / 5-amino-6-(5-phosphoribosylamino)uracil reductase: ribD.
(4) 5-Amino-6-(5'-phospho-D-ribitylamino)uracil => 5-Amino-6-(1-D-ribitylamino)uracil. 5-Amino-6-(5'-phospho-D-ribitylamino)uracil + H2O <=> 5-Amino-6-(1-D-ribitylamino)uracil + Orthophosphate (R07280, EC 3.1.3.104). Catalysed by FMN hydrolase / 5-amino-6-(5-phospho-D-ribitylamino)uracil phosphatase: yigB (OI982_11385).
(5) New starting compound: D-Ribulose 5-phosphate => L-3,4-Dihydroxybutan-2-one 4-phosphate. D-Ribulose 5-phosphate <=> L-3,4-Dihydroxybutan-2-one 4-phosphate + Formate (R07281, EC 4.1.99.12). Catalysed by 3,4-dihydroxy 2-butanone 4-phosphate synthase: ribB (OI982_09140).
(6) 5-Amino-6-(1-D-ribitylamino)uracil + L-3,4-Dihydroxybutan-2-one 4-phosphate => 6,7-Dimethyl-8-(D-ribityl)lumazine. 5-Amino-6-(1-D-ribitylamino)uracil + L-3,4-Dihydroxybutan-2-one 4-phosphate <=> 6,7-Dimethyl-8-(D-ribityl)lumazine + 2 H2O + Orthophosphate (R04457, EC 2.5.1.78). Catalysed by 6,7-dimethyl-8-ribityllumazine synthase: ribE (OI982_16610).
(7) 6,7-Dimethyl-8-(D-ribityl)lumazine => Riboflavin. 2 6,7-Dimethyl-8-(D-ribityl)lumazine <=> Riboflavin + 5-Amino-6-(1-D-ribitylamino)uracil (R00066, EC 2.5.1.9). Catalysed by riboflavin synthase: OI982_03795.
(8) Riboflavin => FMN. ATP + Riboflavin <=> ADP + FMN (R00549, EC 2.7.1.26). Catalysed by riboflavin kinase / FMN adenylyltransferase: ribF (OI982_16295).
(9) FMN => FAD. ATP + FMN <=> Diphosphate + FAD (R00161, EC 2.7.7.2). Catalysed by riboflavin kinase / FMN adenylyltransferase: ribF.

[Menaquinone biosynthesis, chorismate (+ polyprenyl-PP) => menaquinol (module M00116, complete in this genome)]
(1) Chorismate <=> Isochorismate (R01717, EC 5.4.4.2). Catalysed by menaquinone-specific isochorismate synthase: OI982_21050.
(2) Isochorismate => 2-Succinyl-5-enolpyruvyl-6-hydroxy-3-cyclohexene-1-carboxylate. Isochorismate + 2-Oxoglutarate <=> 2-Succinyl-5-enolpyruvyl-6-hydroxy-3-cyclohexene-1-carboxylate + CO2 (R08165, EC 2.2.1.9). Catalysed by 2-succinyl-5-enolpyruvyl-6-hydroxy-3-cyclohexene-1-carboxylate synthase: menD (OI982_21055).
(3) 2-Succinyl-5-enolpyruvyl-6-hydroxy-3-cyclohexene-1-carboxylate => (1R,6R)-6-Hydroxy-2-succinylcyclohexa-2,4-diene-1-carboxylate. 2-Succinyl-5-enolpyruvyl-6-hydroxy-3-cyclohexene-1-carboxylate <=> (1R,6R)-6-Hydroxy-2-succinylcyclohexa-2,4-diene-1-carboxylate + Pyruvate (R08166, EC 4.2.99.20). Catalysed by 2-succinyl-6-hydroxy-2,4-cyclohexadiene-1-carboxylate synthase: menH (OI982_21060).
(4) (1R,6R)-6-Hydroxy-2-succinylcyclohexa-2,4-diene-1-carboxylate => 2-Succinylbenzoate. 2-Succinylbenzoate + H2O <=> (1R,6R)-6-Hydroxy-2-succinylcyclohexa-2,4-diene-1-carboxylate (R04031, EC 4.2.1.113). Catalysed by o-succinylbenzoate synthase: menC (OI982_21070).
(5) 2-Succinylbenzoate => 2-Succinylbenzoyl-CoA. ATP + 2-Succinylbenzoate + CoA <=> AMP + Diphosphate + 2-Succinylbenzoyl-CoA (R04030, EC 6.2.1.26). Catalysed by o-succinylbenzoate---CoA ligase: menE (OI982_21075).
(6) 2-Succinylbenzoyl-CoA => 1,4-Dihydroxy-2-naphthoyl-CoA. 2-Succinylbenzoyl-CoA <=> 1,4-Dihydroxy-2-naphthoyl-CoA + H2O (R07263, EC 4.1.3.36). Catalysed by naphthoate synthase: menB (OI982_21065).
(7) 1,4-Dihydroxy-2-naphthoyl-CoA => 1,4-Dihydroxy-2-naphthoate. 1,4-Dihydroxy-2-naphthoyl-CoA + H2O <=> 1,4-Dihydroxy-2-naphthoate + CoA (R07262, EC 3.1.2.28). Catalysed by 1,4-dihydroxy-2-naphthoyl-CoA hydrolase: menI (OI982_03865).
(8) 1,4-Dihydroxy-2-naphthoate + all-trans-Polyprenyl diphosphate => Demethylmenaquinol. all-trans-Polyprenyl diphosphate + 1,4-Dihydroxy-2-naphthoate <=> Demethylmenaquinol + Diphosphate + CO2 (R10757, EC 2.5.1.74). Catalysed by 1,4-dihydroxy-2-naphthoate polyprenyltransferase: OI982_12120.
(9) Demethylmenaquinol => Menaquinol. Demethylmenaquinol + S-Adenosyl-L-methionine <=> Menaquinol + S-Adenosyl-L-homocysteine (R09736, EC 2.1.1.163). Catalysed by demethylmenaquinone methyltransferase / 2-methoxy-6-polyprenyl-1,4-benzoquinol methylase: ubiE (OI982_15375).

[Ubiquinone biosynthesis, prokaryotes, chorismate (+ polyprenyl-PP) => ubiquinol (module M00117, complete in this genome)]
(1) Chorismate <=> 4-Hydroxybenzoate. 4-Hydroxybenzoate + Pyruvate <=> Chorismate (R01302, EC 4.1.3.40). Catalysed by chorismate lyase: ubiC (OI982_14755).
(2) 4-Hydroxybenzoate + all-trans-Polyprenyl diphosphate => 4-Hydroxy-3-polyprenylbenzoate. all-trans-Polyprenyl diphosphate + 4-Hydroxybenzoate <=> 4-Hydroxy-3-polyprenylbenzoate + Diphosphate (R05000, EC 2.5.1.39). Catalysed by 4-hydroxybenzoate polyprenyltransferase: ubiA (OI982_14760).
(3) 4-Hydroxy-3-polyprenylbenzoate => 2-Polyprenylphenol. 2-Polyprenylphenol + CO2 <=> 4-Hydroxy-3-polyprenylbenzoate (R04985, EC 4.1.1.98). Catalysed by 4-hydroxy-3-polyprenylbenzoate decarboxylase: ubiD (OI982_15415); flavin prenyltransferase: OI982_20880.
(4) 2-Polyprenylphenol => 2-Polyprenyl-6-hydroxyphenol. 2-Polyprenylphenol + NADPH + H+ + Oxygen <=> 2-Polyprenyl-6-hydroxyphenol + NADP+ + H2O (R08768, EC 1.14.13.240). Catalysed by 2-polyprenylphenol 6-hydroxylase: ubiI (OI982_19835).
(5) 2-Polyprenyl-6-hydroxyphenol => 2-Polyprenyl-6-methoxyphenol. 2-Polyprenyl-6-hydroxyphenol + S-Adenosyl-L-methionine <=> 2-Polyprenyl-6-methoxyphenol + S-Adenosyl-L-homocysteine (R08769, EC 2.1.1.222). Catalysed by 2-polyprenyl-6-hydroxyphenyl methylase / 3-demethylubiquinone-9 3-methyltransferase: ubiG (OI982_21115).
(6) 2-Polyprenyl-6-methoxyphenol => 2-Methoxy-6-all-trans-polyprenyl-1,4-benzoquinol. 2-Polyprenyl-6-methoxyphenol + Oxygen <=> 2-Methoxy-6-all-trans-polyprenyl-1,4-benzoquinol + H2O (R12658, EC 1.14.13.-). Catalysed by 2-octaprenyl-6-methoxyphenol hydroxylase: ubiH (OI982_19830).
(7) 2-Methoxy-6-all-trans-polyprenyl-1,4-benzoquinol => 5-Methoxy-2-methyl-3-(all-trans-polyprenyl)benzene-1,4-diol. S-Adenosyl-L-methionine + 2-Methoxy-6-all-trans-polyprenyl-1,4-benzoquinol <=> S-Adenosyl-L-homocysteine + 5-Methoxy-2-methyl-3-(all-trans-polyprenyl)benzene-1,4-diol (R09737, EC 2.1.1.201). Catalysed by demethylmenaquinone methyltransferase / 2-methoxy-6-polyprenyl-1,4-benzoquinol methylase: ubiE.
(8) 5-Methoxy-2-methyl-3-(all-trans-polyprenyl)benzene-1,4-diol => 3-Demethylubiquinol. 5-Methoxy-2-methyl-3-(all-trans-polyprenyl)benzene-1,4-diol + Reduced acceptor + Oxygen <=> 3-Demethylubiquinol + Acceptor + H2O (R12067, EC 1.14.99.60). Catalysed by 3-demethoxyubiquinol 3-hydroxylase: ubiF (OI982_07300).
(9) 3-Demethylubiquinol => Ubiquinol. S-Adenosyl-L-methionine + 3-Demethylubiquinol <=> S-Adenosyl-L-homocysteine + Ubiquinol (R12657, EC 2.1.1.64). Catalysed by 2-polyprenyl-6-hydroxyphenyl methylase / 3-demethylubiquinone-9 3-methyltransferase: ubiG.

[Tetrahydrofolate biosynthesis, GTP => THF (module M00126, complete in this genome)]
(1) GTP => Formamidopyrimidine nucleoside triphosphate. GTP + H2O <=> Formamidopyrimidine nucleoside triphosphate (R00428, EC 3.5.4.16). Catalysed by GTP cyclohydrolase IA: folE (OI982_06670).
(2) Formamidopyrimidine nucleoside triphosphate => 2,5-Diaminopyrimidine nucleoside triphosphate. Formamidopyrimidine nucleoside triphosphate + H2O <=> 2,5-Diaminopyrimidine nucleoside triphosphate + Formate (R05046, EC 3.5.4.16). Catalysed by GTP cyclohydrolase IA: folE.
(3) 2,5-Diaminopyrimidine nucleoside triphosphate <=> 2,5-Diamino-6-(5'-triphosphoryl-3',4'-trihydroxy-2'-oxopentyl)-amino-4-oxopyrimidine (R05048, EC 3.5.4.16). Catalysed by GTP cyclohydrolase IA: folE.
(4) 2,5-Diamino-6-(5'-triphosphoryl-3',4'-trihydroxy-2'-oxopentyl)-amino-4-oxopyrimidine => 7,8-Dihydroneopterin 3'-triphosphate. 7,8-Dihydroneopterin 3'-triphosphate + H2O <=> 2,5-Diamino-6-(5'-triphosphoryl-3',4'-trihydroxy-2'-oxopentyl)-amino-4-oxopyrimidine (R04639, EC 3.5.4.16). Catalysed by GTP cyclohydrolase IA: folE.
(5) 7,8-Dihydroneopterin 3'-triphosphate => Dihydroneopterin phosphate. 7,8-Dihydroneopterin 3'-triphosphate + H2O <=> Dihydroneopterin phosphate + Diphosphate (R04638, EC 3.6.1.67). Catalysed by dihydroneopterin triphosphate diphosphatase: nudB (OI982_03145).
(6) Dihydroneopterin phosphate => 7,8-Dihydroneopterin. Reaction R04621. No gene is listed for this step.
* Alternative to steps 5-6: 7,8-Dihydroneopterin 3'-triphosphate => 7,8-Dihydroneopterin. 7,8-Dihydroneopterin 3'-triphosphate + 3 H2O <=> 7,8-Dihydroneopterin + 3 Orthophosphate (R04620, EC 3.1.3.1). Catalysed by alkaline phosphatase: phoA (OI982_15625).
(7) 7,8-Dihydroneopterin => 6-(Hydroxymethyl)-7,8-dihydropterin. 7,8-Dihydroneopterin <=> Glycolaldehyde + 6-(Hydroxymethyl)-7,8-dihydropterin (R03504, EC 4.1.2.25). Catalysed by 7,8-dihydroneopterin aldolase/epimerase/oxygenase: folB (OI982_09175).
(8) 6-(Hydroxymethyl)-7,8-dihydropterin => 6-Hydroxymethyl-7,8-dihydropterin diphosphate. ATP + 6-(Hydroxymethyl)-7,8-dihydropterin <=> AMP + 6-Hydroxymethyl-7,8-dihydropterin diphosphate (R03503, EC 2.7.6.3). Catalysed by 2-amino-4-hydroxy-6-hydroxymethyldihydropteridine diphosphokinase: folK (OI982_18680).
(9) From the product of step 7: 6-(Hydroxymethyl)-7,8-dihydropterin => Dihydropteroate. 6-(Hydroxymethyl)-7,8-dihydropterin + 4-Aminobenzoate <=> Dihydropteroate + H2O (R03066, EC 2.5.1.15). Catalysed by dihydropteroate synthase: folP (OI982_11000).
(10) From the product of step 8: 6-Hydroxymethyl-7,8-dihydropterin diphosphate => Dihydropteroate. 6-Hydroxymethyl-7,8-dihydropterin diphosphate + 4-Aminobenzoate <=> Diphosphate + Dihydropteroate (R03067, EC 2.5.1.15). Catalysed by dihydropteroate synthase: folP.
(11) Dihydropteroate => Dihydrofolate. ATP + Dihydropteroate + L-Glutamate <=> ADP + Orthophosphate + Dihydrofolate (R02237, EC 6.3.2.12, 6.3.2.17). Catalysed by dihydrofolate synthase / folylpolyglutamate synthase: folC (OI982_20805).
(12) Dihydrofolate <=> Tetrahydrofolate. Tetrahydrofolate + NAD+ <=> Dihydrofolate + NADH + H+ (R00936, EC 1.5.1.3). Catalysed by dihydrofolate reductase: folA (OI982_08815). Alternatively: Tetrahydrofolate + NADP+ <=> Dihydrofolate + NADPH + H+ (R00939, EC 1.5.1.3). Catalysed by dihydrofolate reductase: folA.

[Thiamine biosynthesis, prokaryotes, AIR (+ DXP/tyrosine) => TMP/TPP (module M00127, complete in this genome)]
(1) Sulfur-carrier protein => Adenylyl-[sulfur-carrier protein]. Sulfur-carrier protein + ATP <=> Adenylyl-[sulfur-carrier protein] + Diphosphate (R07459, EC 2.7.7.73). Catalysed by sulfur carrier protein ThiS adenylyltransferase: OI982_14565.
(2) Adenylyl-[sulfur-carrier protein] => Thiocarboxy-[sulfur-carrier protein]. [Enzyme]-S-sulfanylcysteine + Adenylyl-[sulfur-carrier protein] + Reduced acceptor <=> AMP + Thiocarboxy-[sulfur-carrier protein] + [Enzyme]-cysteine + Acceptor (R07461, EC 2.8.1.4). Catalysed by tRNA uracil 4-sulfurtransferase: thiI (OI982_16640).
(3) New starting compound: L-Tyrosine => Iminoglycine. L-Tyrosine + S-Adenosyl-L-methionine + Reduced acceptor <=> Iminoglycine + 4-Cresol + 5'-Deoxyadenosine + L-Methionine + Acceptor (R10246, EC 4.1.99.19). Catalysed by 2-iminoacetate synthase: thiH (OI982_14550).
(4) 1-Deoxy-D-xylulose 5-phosphate + Iminoglycine + Thiocarboxy-[sulfur-carrier protein] => 2-[(2R,5Z)-2-Carboxy-4-methylthiazol-5(2H)-ylidene]ethyl phosphate. 1-Deoxy-D-xylulose 5-phosphate + Iminoglycine + Thiocarboxy-[sulfur-carrier protein] <=> 2-[(2R,5Z)-2-Carboxy-4-methylthiazol-5(2H)-ylidene]ethyl phosphate + Sulfur-carrier protein + 2 H2O (R10247, EC 2.8.1.10). Catalysed by thiazole synthase: OI982_14555.
(5) 2-[(2R,5Z)-2-Carboxy-4-methylthiazol-5(2H)-ylidene]ethyl phosphate => 2-(2-Carboxy-4-methylthiazol-5-yl)ethyl phosphate. Reaction R09977. No gene is listed for this step.
(6) New starting compound: Aminoimidazole ribotide => 4-Amino-2-methyl-5-(phosphooxymethyl)pyrimidine. Aminoimidazole ribotide + S-Adenosyl-L-methionine <=> 4-Amino-2-methyl-5-(phosphooxymethyl)pyrimidine + 5'-Deoxyadenosine + L-Methionine + Formate + CO (R03472, EC 4.1.99.17). Catalysed by phosphomethylpyrimidine synthase: thiC (OI982_14575).
(7) 4-Amino-2-methyl-5-(phosphooxymethyl)pyrimidine => 4-Amino-5-hydroxymethyl-2-methylpyrimidine diphosphate. ATP + 4-Amino-2-methyl-5-(phosphooxymethyl)pyrimidine <=> ADP + 4-Amino-5-hydroxymethyl-2-methylpyrimidine diphosphate (R04509, EC 2.7.4.7). Catalysed by hydroxymethylpyrimidine/phosphomethylpyrimidine kinase: thiD (OI982_00965).
(8) 4-Amino-5-hydroxymethyl-2-methylpyrimidine diphosphate + 2-(2-Carboxy-4-methylthiazol-5-yl)ethyl phosphate => Thiamin monophosphate. 4-Amino-5-hydroxymethyl-2-methylpyrimidine diphosphate + 2-(2-Carboxy-4-methylthiazol-5-yl)ethyl phosphate <=> Thiamin monophosphate + Diphosphate + CO2 (R10712, EC 2.5.1.3). Catalysed by thiamine-phosphate pyrophosphorylase: thiE (OI982_14570).
(9) Thiamin monophosphate => Thiamin diphosphate. ATP + Thiamin monophosphate <=> ADP + Thiamin diphosphate (R00617, EC 2.7.4.16). Catalysed by thiamine-monophosphate kinase: thiL (OI982_16620).

[Siroheme biosynthesis, glutamyl-tRNA => siroheme (module M00846, complete in this genome)]
(1) L-Glutamyl-tRNA(Glu) => (S)-4-Amino-5-oxopentanoate. Reaction R04109 (hemA), as in step 2 of module M00121.
(2) (S)-4-Amino-5-oxopentanoate => 5-Aminolevulinate. Reaction R02272 (hemL), as in step 3 of module M00121.
(3) 5-Aminolevulinate => Porphobilinogen. Reaction R00036 (hemB), as in step 4 of module M00121.
(4) Porphobilinogen => Hydroxymethylbilane. Reaction R00084 (hemC), as in step 5 of module M00121.
(5) Hydroxymethylbilane => Uroporphyrinogen III. Reaction R03165 (OI982_11425), as in step 6 of module M00121.
(6) Uroporphyrinogen III => Precorrin 2. 2 S-Adenosyl-L-methionine + Uroporphyrinogen III <=> 2 S-Adenosyl-L-homocysteine + Precorrin 2 (R03194, EC 2.1.1.107). Catalysed by uroporphyrin-III C-methyltransferase / precorrin-2 dehydrogenase / sirohydrochlorin ferrochelatase: cysG (OI982_18185); uroporphyrin-III C-methyltransferase: hemX (OI982_11430).
(7) Precorrin 2 => Sirohydrochlorin. Precorrin 2 + NAD+ <=> Sirohydrochlorin + NADH + H+ (R03947, EC 1.3.1.76). Catalysed by uroporphyrin-III C-methyltransferase / precorrin-2 dehydrogenase / sirohydrochlorin ferrochelatase: cysG.
(8) Sirohydrochlorin => Siroheme. Siroheme + 2 H+ <=> Fe2+ + Sirohydrochlorin (R02864, EC 4.99.1.4). Catalysed by uroporphyrin-III C-methyltransferase / precorrin-2 dehydrogenase / sirohydrochlorin ferrochelatase: cysG.

[Ubiquinone biosynthesis, O2-independent, prokaryotes, chorismate (+ polyprenyl-PP) => ubiquinol (module M00989, complete in this genome)]
(1) Chorismate <=> 4-Hydroxybenzoate. Reaction R01302 (ubiC), as in step 1 of module M00117.
(2) 4-Hydroxybenzoate + all-trans-Polyprenyl diphosphate => 4-Hydroxy-3-polyprenylbenzoate. Reaction R05000 (ubiA), as in step 2 of module M00117.
(3) 4-Hydroxy-3-polyprenylbenzoate => 2-Polyprenylphenol. Reaction R04985 (ubiD, OI982_20880), as in step 3 of module M00117.
(4) 2-Polyprenylphenol => 2-Polyprenyl-6-hydroxyphenol. 2-Polyprenylphenol + Prephenate + Acceptor <=> 2-Polyprenyl-6-hydroxyphenol + Phenylpyruvate + CO2 + Reduced acceptor (R13439, EC 1.97.1.15). Catalysed by 2-(all-trans-polyprenyl)phenol 6-hydroxylase (prephenate) UbiU: OI982_10880; 2-(all-trans-polyprenyl)phenol 6-hydroxylase (prephenate) UbiV: OI982_10885.
(5) 2-Polyprenyl-6-hydroxyphenol => 2-Polyprenyl-6-methoxyphenol. Reaction R08769 (ubiG), as in step 5 of module M00117.
(6) 2-Polyprenyl-6-methoxyphenol => 2-Methoxy-6-all-trans-polyprenyl-1,4-benzoquinol. 2-Polyprenyl-6-methoxyphenol + Prephenate + Acceptor <=> 2-Methoxy-6-all-trans-polyprenyl-1,4-benzoquinol + Phenylpyruvate + CO2 + Reduced acceptor (R13440, EC 1.97.1.15). Catalysed by 2-(all-trans-polyprenyl)phenol 6-hydroxylase (prephenate) UbiU: OI982_10880; 2-(all-trans-polyprenyl)phenol 6-hydroxylase (prephenate) UbiV: OI982_10885.
(7) 2-Methoxy-6-all-trans-polyprenyl-1,4-benzoquinol => 5-Methoxy-2-methyl-3-(all-trans-polyprenyl)benzene-1,4-diol. Reaction R09737 (ubiE), as in step 7 of module M00117.
